One subsystem of AGORA2 Blautia nov ERR2230071, a genome-scale metabolic model of Blautia nov ERR2230071, version 2.01: 88 reactions and 7 genes.

reaction | equation | compartment | EC | gene rule | PMID
Fatty-Acid- Coenzyme A Ligase (Tetradecanoate) | ATP + CoA + tetradecanoate (n-C14:0) => AMP + Diphosphate + Tetradecanoyl-CoA (n-C14:0CoA) | cytosol | 6.2.1.3 | ERR2230071.contigs.RAST.CDS.3175 | -
C160 Fatty Acid Activation | ATP + CoA + Hexadecanoate (n-C16:0) => AMP + Palmitoyl-CoA (n-C16:0CoA) + Diphosphate | cytosol | 6.2.1.3 | ERR2230071.contigs.RAST.CDS.3175 | -
Fatty-Acid- Coenzyme A Ligase (Hexadecenoate) | ATP + CoA + Hexadecenoate (n-C16:1) <=> AMP + Hexadecenoyl-CoA (n-C16:1CoA) + Diphosphate | cytosol | - | ERR2230071.contigs.RAST.CDS.3175 | -
C180 Fatty Acid Activation | ATP + CoA + octadecanoate (n-C18:0) => AMP + Diphosphate + Stearoyl-CoA (n-C18:0CoA) | cytosol | 6.2.1.3 | ERR2230071.contigs.RAST.CDS.3175 | -
C181 Fatty Acid Activation | ATP + CoA + octadecenoate (n-C18:1) => AMP + Octadecenoyl-CoA (n-C18:1CoA) + Diphosphate | cytosol | 6.2.1.3 | ERR2230071.contigs.RAST.CDS.3175 | -
fatty-acid--CoA ligase (ANTEISO15) | ATP + CoA + Fatty acid (Anteiso-C15:0) <=> fa4coa,Anteiso-C15:0 CoA Anteisopentadecanoyl-CoA + AMP + Diphosphate | cytosol | 6.2.1.3 | ERR2230071.contigs.RAST.CDS.3175 | -
fatty-acid--CoA ligase (ANTEISO17) | ATP + CoA + Fatty acid (Anteiso-C17:0) <=> fa12coa,Anteiso-C17:0 CoA Anteisoheptadecanoyl-CoA + AMP + Diphosphate | cytosol | 6.2.1.3 | ERR2230071.contigs.RAST.CDS.3175 | -
fatty-acid--CoA ligase (ISO14) | ATP + CoA + Fatty acid (Iso-C14:0) <=> AMP + fa1coa,Iso-C14:0 CoA Isotetradecanoyl-CoA + Diphosphate | cytosol | 6.2.1.3 | ERR2230071.contigs.RAST.CDS.3175 | -
fatty-acid--CoA ligase (ISO15) | ATP + CoA + Fatty acid (Iso-C15:0) <=> AMP + fa3coa,Iso-C15:0 CoA Isopentadecanoyl-CoA + Diphosphate | cytosol | 6.2.1.3 | ERR2230071.contigs.RAST.CDS.3175 | -
fatty-acid--CoA ligase (ISO16) | ATP + CoA + Fatty acid (iso-C16:0) <=> AMP + fa6coa,Iso-C16:0 CoA Isohexadecanoyl-CoA + Diphosphate | cytosol | 6.2.1.3 | ERR2230071.contigs.RAST.CDS.3175 | -
fatty-acid--CoA ligase (ISO17) | ATP + CoA + Fatty acid (Iso-C17:0) <=> AMP + fa11coa, Iso-C17:0 CoA Isoheptadecanoyl-CoA + Diphosphate | cytosol | 6.2.1.3 | ERR2230071.contigs.RAST.CDS.3175 | -
10-methyl-3-hydroxy-dodecanoyl-ACP hydro-lyase | 10-methyl-3-hydroxy-dodecanoyl-ACP => 10-methyl-trans-dodec-2-enoyl-ACP + H2O | cytosol | 4.2.1.59 | - | -
10-methyl-trans-dodec-2-enoyl-ACPNAD+ oxidoreductase (A-specific) | 10-methyl-trans-dodec-2-enoyl-ACP + H+ + NADH => 10-methyl-dodecanoyl-ACP + NAD+ | cytosol | 1.3.1.9 | - | -
10-methyl-dodecanoyl-ACPmalonyl-[acyl-carrier-protein] C-acyltransferase (decarboxylating) | 10-methyl-dodecanoyl-ACP + H+ + Malonyl-[acyl-carrier protein] => 12-methyl-3-oxo-tetra-decanoyl-ACP + acyl carrier protein + CO2 | cytosol | 2.3.1.41 | ERR2230071.contigs.RAST.CDS.1687 and ERR2230071.contigs.RAST.CDS.1682 | -
12-methyl-3-oxo-tetra-decanoyl-ACPNADP+ oxidoreductase | 12-methyl-3-oxo-tetra-decanoyl-ACP + H+ + NADPH <=> 12-methyl-3-hydroxy-tetra-decanoyl-ACP + NADP+ | cytosol | 1.1.1.100 | ERR2230071.contigs.RAST.CDS.367 or ERR2230071.contigs.RAST.CDS.1806 or ERR2230071.contigs.RAST.CDS.1683 or ERR2230071.contigs.RAST.CDS.2495 | -
12-methyl-3-hydroxy-tetra-decanoyl-ACP hydro-lyase | 12-methyl-3-hydroxy-tetra-decanoyl-ACP => 12-methyl-trans-tetra-dec-2-enoyl-ACP + H2O | cytosol | 4.2.1.59 | - | -
12-methyl-trans-tetra-dec-2-enoyl-ACPNAD+ oxidoreductase (A-specific) | 12-methyl-trans-tetra-dec-2-enoyl-ACP + H+ + NADH => 12-methyl-tetra-decanoyl-ACP + NAD+ | cytosol | 1.3.1.9 | - | -
12-methyl-tetra-decanoyl-ACPmalonyl-[acyl-carrier-protein] C-acyltransferase (decarboxylating) | 12-methyl-tetra-decanoyl-ACP + H+ + Malonyl-[acyl-carrier protein] => 14-methyl-3-oxo-hexa-decanoyl-ACP + acyl carrier protein + CO2 | cytosol | 2.3.1.41 | ERR2230071.contigs.RAST.CDS.1682 and ERR2230071.contigs.RAST.CDS.1687 | -
14-methyl-3-oxo-hexa-decanoyl-ACPNADP+ oxidoreductase | 14-methyl-3-oxo-hexa-decanoyl-ACP + H+ + NADPH <=> 14-methyl-3-hydroxy-hexa-decanoyl-ACP + NADP+ | cytosol | 1.1.1.100 | ERR2230071.contigs.RAST.CDS.2495 or ERR2230071.contigs.RAST.CDS.1683 or ERR2230071.contigs.RAST.CDS.1806 or ERR2230071.contigs.RAST.CDS.367 | -
14-methyl-3-hydroxy-hexa-decanoyl-ACP hydro-lyase | 14-methyl-3-hydroxy-hexa-decanoyl-ACP => 14-methyl-trans-hexa-dec-2-enoyl-ACP + H2O | cytosol | 4.2.1.59 | - | -
14-methyl-trans-hexa-dec-2-enoyl-ACPNAD+ oxidoreductase (A-specific) | 14-methyl-trans-hexa-dec-2-enoyl-ACP + H+ + NADH => 14-methyl-hexa-decanoyl-ACP + NAD+ | cytosol | 1.3.1.9 | - | -
Fatty-acyl-ACP synthase (n-C14:0ACP), reversed | acyl carrier protein + CO2 + H2O + Myristoyl-ACP (n-C14:0ACP) + 2 NADP+ => Dodecanoyl-ACP (n-C12:0ACP) + 3 H+ + Malonyl-[acyl-carrier protein] + 2 NADPH | cytosol | - | - | -
3-oxoacyl-[acyl-carrier-protein] synthase (n-C14:0) | Dodecanoyl-ACP (n-C12:0ACP) + H+ + Malonyl-[acyl-carrier protein] => 3-Oxotetradecanoyl-[acyl-carrier protein] + acyl carrier protein + CO2 | cytosol | 2.3.1.41 | ERR2230071.contigs.RAST.CDS.1687 and ERR2230071.contigs.RAST.CDS.1682 | -
3-oxoacyl-[acyl-carrier-protein] reductase (n-C14:0) | 3-Oxotetradecanoyl-[acyl-carrier protein] + H+ + NADPH <=> (R)-3-Hydroxytetradecanoyl-[acyl-carrier protein] + NADP+ | cytosol | 1.1.1.100 | ERR2230071.contigs.RAST.CDS.367 or ERR2230071.contigs.RAST.CDS.1806 or ERR2230071.contigs.RAST.CDS.1683 or ERR2230071.contigs.RAST.CDS.2495 | -
3-oxoacyl-[acyl-carrier-protein] synthase (n-C10:0) | H+ + Malonyl-[acyl-carrier protein] + Octanoyl-ACP (n-C8:0ACP) => 3-Oxodecanoyl-[acyl-carrier protein] + acyl carrier protein + CO2 | cytosol | 2.3.1.41 | ERR2230071.contigs.RAST.CDS.1682 and ERR2230071.contigs.RAST.CDS.1687 | -
3-oxoacyl-[acyl-carrier-protein] reductase (n-C10:0) | 3-Oxodecanoyl-[acyl-carrier protein] + H+ + NADPH <=> (R)-3-Hydroxydecanoyl-[acyl-carrier protein] + NADP+ | cytosol | 1.1.1.100 | ERR2230071.contigs.RAST.CDS.367 or ERR2230071.contigs.RAST.CDS.1806 or ERR2230071.contigs.RAST.CDS.1683 or ERR2230071.contigs.RAST.CDS.2495 | -
10-methyl-undecanoyl-ACPmalonyl-[acyl-carrier-protein] C-acyltransferase (decarboxylating) | 10-methyl-undecanoyl-ACP + H+ + Malonyl-[acyl-carrier protein] => 12-methyl-3-oxo-tridecanoyl-ACP + acyl carrier protein + CO2 | cytosol | 2.3.1.41 | ERR2230071.contigs.RAST.CDS.1682 and ERR2230071.contigs.RAST.CDS.1687 | -
12-methyl-3-oxo-tridecanoyl-ACPNADP+ oxidoreductase | 12-methyl-3-oxo-tridecanoyl-ACP + H+ + NADPH <=> 12-methyl-3-hydroxy-tridecanoyl-ACP + NADP+ | cytosol | 1.1.1.100 | ERR2230071.contigs.RAST.CDS.367 or ERR2230071.contigs.RAST.CDS.1806 or ERR2230071.contigs.RAST.CDS.1683 or ERR2230071.contigs.RAST.CDS.2495 | -
11-methyl-dodecanoyl-ACPmalonyl-[acyl-carrier-protein] C-acyltransferase (decarboxylating) | 11-methyl-dodecanoyl-ACP + H+ + Malonyl-[acyl-carrier protein] => 13-methyl-3-oxo-tetra-decanoyl-ACP + acyl carrier protein + CO2 | cytosol | 2.3.1.41 | ERR2230071.contigs.RAST.CDS.1687 and ERR2230071.contigs.RAST.CDS.1682 | -
13-methyl-3-oxo-tetra-decanoyl-ACPNADP+ oxidoreductase | 13-methyl-3-oxo-tetra-decanoyl-ACP + H+ + NADPH <=> 13-methyl-3-hydroxy-tetra-decanoyl-ACP + NADP+ | cytosol | 1.1.1.100 | ERR2230071.contigs.RAST.CDS.1806 or ERR2230071.contigs.RAST.CDS.367 or ERR2230071.contigs.RAST.CDS.2495 or ERR2230071.contigs.RAST.CDS.1683 | -
13-methyl-3-hydroxy-tetra-decanoyl-ACP hydro-lyase | 13-methyl-3-hydroxy-tetra-decanoyl-ACP => 13-methyl-trans-tetra-dec-2-enoyl-ACP + H2O | cytosol | 4.2.1.59 | - | -
13-methyl-trans-tetra-dec-2-enoyl-ACPNAD+ oxidoreductase (A-specific) | 13-methyl-trans-tetra-dec-2-enoyl-ACP + H+ + NADH => 13-methyl-tetra-decanoyl-ACP + NAD+ | cytosol | 1.3.1.9 | - | -
13-methyl-tetra-decanoyl-ACPmalonyl-[acyl-carrier-protein] C-acyltransferase (decarboxylating) | 13-methyl-tetra-decanoyl-ACP + H+ + Malonyl-[acyl-carrier protein] => 15-methyl-3-oxo-hexa-decanoyl-ACP + acyl carrier protein + CO2 | cytosol | 2.3.1.41 | ERR2230071.contigs.RAST.CDS.1687 and ERR2230071.contigs.RAST.CDS.1682 | -
15-methyl-3-oxo-hexa-decanoyl-ACPNADP+ oxidoreductase | 15-methyl-3-oxo-hexa-decanoyl-ACP + H+ + NADPH <=> 15-methyl-3-hydroxy-hexa-decanoyl-ACP + NADP+ | cytosol | 1.1.1.100 | ERR2230071.contigs.RAST.CDS.2495 or ERR2230071.contigs.RAST.CDS.1683 or ERR2230071.contigs.RAST.CDS.1806 or ERR2230071.contigs.RAST.CDS.367 | -
15-methyl-3-hydroxy-hexa-decanoyl-ACP hydro-lyase | 15-methyl-3-hydroxy-hexa-decanoyl-ACP => 15-methyl-trans-hexa-dec-2-enoyl-ACP + H2O | cytosol | 4.2.1.59 | - | -
15-methyl-trans-hexa-dec-2-enoyl-ACPNAD+ oxidoreductase (A-specific) | 15-methyl-trans-hexa-dec-2-enoyl-ACP + H+ + NADH => 15-methyl-hexa-decanoyl-ACP + NAD+ | cytosol | 1.3.1.9 | - | -
3-oxoacyl-[acyl-carrier-protein] synthase (n-C12:0) | Decanoyl-ACP (n-C10:0ACP) + H+ + Malonyl-[acyl-carrier protein] => 3-Oxododecanoyl-[acyl-carrier protein] + acyl carrier protein + CO2 | cytosol | 2.3.1.41 | ERR2230071.contigs.RAST.CDS.1682 and ERR2230071.contigs.RAST.CDS.1687 | -
3-oxoacyl-[acyl-carrier-protein] reductase (n-C12:0) | 3-Oxododecanoyl-[acyl-carrier protein] + H+ + NADPH <=> (R)-3-Hydroxydodecanoyl-[acyl-carrier protein] + NADP+ | cytosol | 1.1.1.100 | ERR2230071.contigs.RAST.CDS.2495 or ERR2230071.contigs.RAST.CDS.1683 or ERR2230071.contigs.RAST.CDS.1806 or ERR2230071.contigs.RAST.CDS.367 | -
12-methyl-tridecanoyl-ACPmalonyl-[acyl-carrier-protein] C-acyltransferase (decarboxylating) | 12-methyl-tridecanoyl-ACP + H+ + Malonyl-[acyl-carrier protein] => 14-methyl-3-oxo-pentadecanoyl-ACP + acyl carrier protein + CO2 | cytosol | 2.3.1.41 | ERR2230071.contigs.RAST.CDS.1687 and ERR2230071.contigs.RAST.CDS.1682 | -
14-methyl-3-oxo-pentadecanoyl-ACPNADP+ oxidoreductase | 14-methyl-3-oxo-pentadecanoyl-ACP + H+ + NADPH <=> 14-methyl-3-hydroxy-pentadecanoyl-ACP + NADP+ | cytosol | 1.1.1.100 | ERR2230071.contigs.RAST.CDS.1806 or ERR2230071.contigs.RAST.CDS.367 or ERR2230071.contigs.RAST.CDS.2495 or ERR2230071.contigs.RAST.CDS.1683 | -
3-oxoacyl-[acyl-carrier-protein] synthase (n-C16:0) | H+ + Malonyl-[acyl-carrier protein] + Myristoyl-ACP (n-C14:0ACP) => 3-Oxohexadecanoyl-[acyl-carrier protein] + acyl carrier protein + CO2 | cytosol | 2.3.1.41 | ERR2230071.contigs.RAST.CDS.1687 and ERR2230071.contigs.RAST.CDS.1682 | -
3-oxoacyl-[acyl-carrier-protein] reductase (n-C16:0) | 3-Oxohexadecanoyl-[acyl-carrier protein] + H+ + NADPH <=> R-3-hydroxypalmitoyl-[acyl-carrier protein] + NADP+ | cytosol | 1.1.1.100 | ERR2230071.contigs.RAST.CDS.1683 or ERR2230071.contigs.RAST.CDS.2495 or ERR2230071.contigs.RAST.CDS.367 or ERR2230071.contigs.RAST.CDS.1806 | -
3-oxoacyl-[acyl-carrier-protein] synthase (n-C18:0) | H+ + Malonyl-[acyl-carrier protein] + Palmitoyl-ACP (n-C16:0ACP) => 3-Oxooctadecanoyl-[acyl-carrier protein] + acyl carrier protein + CO2 | cytosol | 2.3.1.41 | ERR2230071.contigs.RAST.CDS.1687 and ERR2230071.contigs.RAST.CDS.1682 | -
3-oxoacyl-[acyl-carrier-protein] reductase (n-C18:0) | 3-Oxooctadecanoyl-[acyl-carrier protein] + H+ + NADPH <=> (R)-3-Hydroxyoctadecanoyl-[acyl-carrier protein] + NADP+ | cytosol | 1.1.1.100 | ERR2230071.contigs.RAST.CDS.2495 or ERR2230071.contigs.RAST.CDS.1683 or ERR2230071.contigs.RAST.CDS.1806 or ERR2230071.contigs.RAST.CDS.367 | -
2-methylpropionyl-ACPmalonyl-[acyl-carrier-protein] C-acyltransferase (decarboxylating) | 2-methylpropionyl-ACP,isobutyryl-ACP + H+ + Malonyl-[acyl-carrier protein] => 4-methyl-3-oxo-pentanoyl-ACP + acyl carrier protein + CO2 | cytosol | 2.3.1.41 | ERR2230071.contigs.RAST.CDS.1682 and ERR2230071.contigs.RAST.CDS.1687 | -
4-methyl-3-oxo-pentanoyl-ACPNADP+ oxidoreductase | 4-methyl-3-oxo-pentanoyl-ACP + H+ + NADPH <=> 4-methyl-3-hydroxy-pentanoyl-ACP + NADP+ | cytosol | 1.1.1.100 | ERR2230071.contigs.RAST.CDS.1683 or ERR2230071.contigs.RAST.CDS.2495 or ERR2230071.contigs.RAST.CDS.367 or ERR2230071.contigs.RAST.CDS.1806 | -
3-methylbutanoyl-ACPmalonyl-[acyl-carrier-protein] C-acyltransferase (decarboxylating) | 3-methylbutanoyl-ACP,isovaleryl-ACP + H+ + Malonyl-[acyl-carrier protein] => 5-methyl-3-oxo-hexanoyl-ACP + acyl carrier protein + CO2 | cytosol | 2.3.1.41 | ERR2230071.contigs.RAST.CDS.1682 and ERR2230071.contigs.RAST.CDS.1687 | -
5-methyl-3-oxo-hexanoyl-ACPNADP+ oxidoreductase | 5-methyl-3-oxo-hexanoyl-ACP + H+ + NADPH <=> 5-methyl-3-hydroxy-hexanoyl-ACP + NADP+ | cytosol | 1.1.1.100 | ERR2230071.contigs.RAST.CDS.1683 or ERR2230071.contigs.RAST.CDS.2495 or ERR2230071.contigs.RAST.CDS.367 or ERR2230071.contigs.RAST.CDS.1806 | -
5-methyl-3-hydroxy-hexanoyl-ACP hydro-lyase | 5-methyl-3-hydroxy-hexanoyl-ACP => 5-methyl-trans-hex-2-enoyl-ACP + H2O | cytosol | 4.2.1.59 | - | -
5-methyl-trans-hex-2-enoyl-ACPNAD+ oxidoreductase (A-specific) | 5-methyl-trans-hex-2-enoyl-ACP + H+ + NADH => 5-methyl-hexanoyl-ACP + NAD+ | cytosol | 1.3.1.9 | - | -
5-methyl-hexanoyl-ACPmalonyl-[acyl-carrier-protein] C-acyltransferase (decarboxylating) | 5-methyl-hexanoyl-ACP + H+ + Malonyl-[acyl-carrier protein] => 7-methyl-3-oxo-octanoyl-ACP + acyl carrier protein + CO2 | cytosol | 2.3.1.41 | ERR2230071.contigs.RAST.CDS.1687 and ERR2230071.contigs.RAST.CDS.1682 | -
7-methyl-3-oxo-octanoyl-ACPNADP+ oxidoreductase | 7-methyl-3-oxo-octanoyl-ACP + H+ + NADPH <=> 7-methyl-3-hydroxy-octanoyl-ACP + NADP+ | cytosol | 1.1.1.100 | ERR2230071.contigs.RAST.CDS.2495 or ERR2230071.contigs.RAST.CDS.1683 or ERR2230071.contigs.RAST.CDS.1806 or ERR2230071.contigs.RAST.CDS.367 | -
7-methyl-3-hydroxy-octanoyl-ACP hydro-lyase | 7-methyl-3-hydroxy-octanoyl-ACP => 7-methyl-trans-oct-2-enoyl-ACP + H2O | cytosol | 4.2.1.59 | - | -
7-methyl-trans-oct-2-enoyl-ACPNAD+ oxidoreductase (A-specific) | 7-methyl-trans-oct-2-enoyl-ACP + H+ + NADH => 7-methyl-octanoyl-ACP + NAD+ | cytosol | 1.3.1.9 | - | -
7-methyl-octanoyl-ACPmalonyl-[acyl-carrier-protein] C-acyltransferase (decarboxylating) | 7-methyl-octanoyl-ACP + H+ + Malonyl-[acyl-carrier protein] => 9-methyl-3-oxo-decanoyl-ACP + acyl carrier protein + CO2 | cytosol | 2.3.1.41 | ERR2230071.contigs.RAST.CDS.1687 and ERR2230071.contigs.RAST.CDS.1682 | -
9-methyl-3-oxo-decanoyl-ACPNADP+ oxidoreductase | 9-methyl-3-oxo-decanoyl-ACP + H+ + NADPH <=> 9-methyl-3-hydroxy-decanoyl-ACP + NADP+ | cytosol | 1.1.1.100 | ERR2230071.contigs.RAST.CDS.2495 or ERR2230071.contigs.RAST.CDS.1683 or ERR2230071.contigs.RAST.CDS.1806 or ERR2230071.contigs.RAST.CDS.367 | -
9-methyl-3-hydroxy-decanoyl-ACP hydro-lyase | 9-methyl-3-hydroxy-decanoyl-ACP => 9-methyl-trans-dec-2-enoyl-ACP + H2O | cytosol | 4.2.1.59 | - | -
9-methyl-trans-dec-2-enoyl-ACPNAD+ oxidoreductase (A-specific) | 9-methyl-trans-dec-2-enoyl-ACP + H+ + NADH => 9-methyl-decanoyl-ACP + NAD+ | cytosol | 1.3.1.9 | - | -
9-methyl-decanoyl-ACPmalonyl-[acyl-carrier-protein] C-acyltransferase (decarboxylating) | 9-methyl-decanoyl-ACP + H+ + Malonyl-[acyl-carrier protein] => 11-methyl-3-oxo-dodecanoyl-ACP + acyl carrier protein + CO2 | cytosol | 2.3.1.41 | ERR2230071.contigs.RAST.CDS.1687 and ERR2230071.contigs.RAST.CDS.1682 | -
11-methyl-3-oxo-dodecanoyl-ACPNADP+ oxidoreductase | 11-methyl-3-oxo-dodecanoyl-ACP + H+ + NADPH <=> 11-methyl-3-hydroxy-dodecanoyl-ACP + NADP+ | cytosol | 1.1.1.100 | ERR2230071.contigs.RAST.CDS.1683 or ERR2230071.contigs.RAST.CDS.2495 or ERR2230071.contigs.RAST.CDS.367 or ERR2230071.contigs.RAST.CDS.1806 | -
11-methyl-3-hydroxy-dodecanoyl-ACP hydro-lyase | 11-methyl-3-hydroxy-dodecanoyl-ACP => 11-methyl-trans-dodec-2-enoyl-ACP + H2O | cytosol | 4.2.1.59 | - | -
11-methyl-trans-dodec-2-enoyl-ACPNAD+ oxidoreductase (A-specific) | 11-methyl-trans-dodec-2-enoyl-ACP + H+ + NADH => 11-methyl-dodecanoyl-ACP + NAD+ | cytosol | 1.3.1.9 | - | -
4-methyl-3-oxo-hexanoyl-ACPmalonyl-[acyl-carrier-protein] C-acyltransferase (decarboxylating) | 2-methylbutanoyl-ACP,2-methylbutyryl-ACP + H+ + Malonyl-[acyl-carrier protein] => 4-methyl-3-oxo-hexanoyl-ACP + acyl carrier protein + CO2 | cytosol | 2.3.1.41 | ERR2230071.contigs.RAST.CDS.1687 and ERR2230071.contigs.RAST.CDS.1682 | -
4-methyl-3-oxo-hexanoyl-ACPNADP+ oxidoreductase | 4-methyl-3-oxo-hexanoyl-ACP + H+ + NADPH <=> 4-methyl-3-hydroxy-hexanoyl-ACP + NADP+ | cytosol | 1.1.1.100 | ERR2230071.contigs.RAST.CDS.367 or ERR2230071.contigs.RAST.CDS.1806 or ERR2230071.contigs.RAST.CDS.1683 or ERR2230071.contigs.RAST.CDS.2495 | -
4-methyl-3-hydroxy-hexanoyl-ACP hydro-lyase | 4-methyl-3-hydroxy-hexanoyl-ACP => 4-methyl-trans-hex-2-enoyl-ACP + H2O | cytosol | 4.2.1.59 | - | -
4-methyl-trans-hex-2-enoyl-ACPNAD+ oxidoreductase (A-specific) | 4-methyl-trans-hex-2-enoyl-ACP + H+ + NADH => 4-methyl-hexanoyl-ACP + NAD+ | cytosol | 1.3.1.9 | - | -
4-methyl-hexanoyl-ACPmalonyl-[acyl-carrier-protein] C-acyltransferase (decarboxylating) | 4-methyl-hexanoyl-ACP + H+ + Malonyl-[acyl-carrier protein] => 6-methyl-3-oxo-octanoyl-ACP + acyl carrier protein + CO2 | cytosol | 2.3.1.41 | ERR2230071.contigs.RAST.CDS.1687 and ERR2230071.contigs.RAST.CDS.1682 | -
6-methyl-3-oxo-octanoyl-ACPNADP+ oxidoreductase | 6-methyl-3-oxo-octanoyl-ACP + H+ + NADPH <=> 6-methyl-3-hydroxy-octanoyl-ACP + NADP+ | cytosol | 1.1.1.100 | ERR2230071.contigs.RAST.CDS.1806 or ERR2230071.contigs.RAST.CDS.367 or ERR2230071.contigs.RAST.CDS.2495 or ERR2230071.contigs.RAST.CDS.1683 | -
6-methyl-3-hydroxy-octanoyl-ACP hydro-lyase | 6-methyl-3-hydroxy-octanoyl-ACP => 6-methyl-trans-oct-2-enoyl-ACP + H2O | cytosol | 4.2.1.59 | - | -
6-methyl-trans-oct-2-enoyl-ACPNAD+ oxidoreductase (A-specific) | 6-methyl-trans-oct-2-enoyl-ACP + H+ + NADH => 6-methyl-octanoyl-ACP + NAD+ | cytosol | 1.3.1.9 | - | -
6-methyl-octanoyl-ACPmalonyl-[acyl-carrier-protein] C-acyltransferase (decarboxylating) | 6-methyl-octanoyl-ACP + H+ + Malonyl-[acyl-carrier protein] => 8-methyl-3-oxo-decanoyl-ACP + acyl carrier protein + CO2 | cytosol | 2.3.1.41 | ERR2230071.contigs.RAST.CDS.1682 and ERR2230071.contigs.RAST.CDS.1687 | -
8-methyl-3-oxo-decanoyl-ACPNADP+ oxidoreductase | 8-methyl-3-oxo-decanoyl-ACP + H+ + NADPH <=> 8-methyl-3-hydroxy-decanoyl-ACP + NADP+ | cytosol | 1.1.1.100 | ERR2230071.contigs.RAST.CDS.2495 or ERR2230071.contigs.RAST.CDS.1683 or ERR2230071.contigs.RAST.CDS.1806 or ERR2230071.contigs.RAST.CDS.367 | -
8-methyl-3-hydroxy-decanoyl-ACP hydro-lyase | 8-methyl-3-hydroxy-decanoyl-ACP => 8-methyl-trans-dec-2-enoyl-ACP + H2O | cytosol | 4.2.1.59 | - | -
8-methyl-trans-dec-2-enoyl-ACPNAD+ oxidoreductase (A-specific) | 8-methyl-trans-dec-2-enoyl-ACP + H+ + NADH => 8-methyl-decanoyl-ACP + NAD+ | cytosol | 1.3.1.9 | - | -
8-methyl-decanoyl-ACPmalonyl-[acyl-carrier-protein] C-acyltransferase (decarboxylating) | 8-methyl-decanoyl-ACP + H+ + Malonyl-[acyl-carrier protein] => 10-methyl-3-oxo-dodecanoyl-ACP + acyl carrier protein + CO2 | cytosol | 2.3.1.41 | ERR2230071.contigs.RAST.CDS.1682 and ERR2230071.contigs.RAST.CDS.1687 | -
10-methyl-3-oxo-dodecanoyl-ACPNADP+ oxidoreductase | 10-methyl-3-oxo-dodecanoyl-ACP + H+ + NADPH <=> 10-methyl-3-hydroxy-dodecanoyl-ACP + NADP+ | cytosol | 1.1.1.100 | ERR2230071.contigs.RAST.CDS.1683 or ERR2230071.contigs.RAST.CDS.2495 or ERR2230071.contigs.RAST.CDS.367 or ERR2230071.contigs.RAST.CDS.1806 | -
4-methyl-pentanoyl-ACPmalonyl-[acyl-carrier-protein] C-acyltransferase (decarboxylating) | 4-methyl-pentanoyl-ACP + H+ + Malonyl-[acyl-carrier protein] => 6-methyl-3-oxo-heptanoyl-ACP + acyl carrier protein + CO2 | cytosol | 2.3.1.41 | ERR2230071.contigs.RAST.CDS.1682 and ERR2230071.contigs.RAST.CDS.1687 | -
6-methyl-3-oxo-heptanoyl-ACPNADP+ oxidoreductase | 6-methyl-3-oxo-heptanoyl-ACP + H+ + NADPH <=> 6-methyl-3-hydroxy-heptanoyl-ACP + NADP+ | cytosol | 1.1.1.100 | ERR2230071.contigs.RAST.CDS.367 or ERR2230071.contigs.RAST.CDS.1806 or ERR2230071.contigs.RAST.CDS.1683 or ERR2230071.contigs.RAST.CDS.2495 | -
3-oxoacyl-[acyl-carrier-protein] synthase (n-C6:0) | Butyryl-ACP (n-C4:0ACP) + H+ + Malonyl-[acyl-carrier protein] => 3-Oxohexanoyl-[acyl-carrier protein] + acyl carrier protein + CO2 | cytosol | 2.3.1.41 | ERR2230071.contigs.RAST.CDS.1682 and ERR2230071.contigs.RAST.CDS.1687 | -
3-oxoacyl-[acyl-carrier-protein] reductase (n-C6:0) | 3-Oxohexanoyl-[acyl-carrier protein] + H+ + NADPH <=> (R)-3-Hydroxyhexanoyl-[acyl-carrier protein] + NADP+ | cytosol | 1.1.1.100 | ERR2230071.contigs.RAST.CDS.2495 or ERR2230071.contigs.RAST.CDS.1683 or ERR2230071.contigs.RAST.CDS.1806 or ERR2230071.contigs.RAST.CDS.367 | -
6-methyl-heptanoyl-ACPmalonyl-[acyl-carrier-protein] C-acyltransferase (decarboxylating) | 6-methyl-heptanoyl-ACP + H+ + Malonyl-[acyl-carrier protein] => 8-methyl-3-oxo-nonanoyl-ACP + acyl carrier protein + CO2 | cytosol | 2.3.1.41 | ERR2230071.contigs.RAST.CDS.1682 and ERR2230071.contigs.RAST.CDS.1687 | -
8-methyl-3-oxo-nonanoyl-ACPNADP+ oxidoreductase | 8-methyl-3-oxo-nonanoyl-ACP + H+ + NADPH <=> 8-methyl-3-hydroxy-nonanoyl-ACP + NADP+ | cytosol | 1.1.1.100 | ERR2230071.contigs.RAST.CDS.1683 or ERR2230071.contigs.RAST.CDS.2495 or ERR2230071.contigs.RAST.CDS.367 or ERR2230071.contigs.RAST.CDS.1806 | -
3-oxoacyl-[acyl-carrier-protein] synthase (n-C8:0) | H+ + Hexanoyl-ACP (n-C6:0ACP) + Malonyl-[acyl-carrier protein] => 3-Oxooctanoyl-[acyl-carrier protein] + acyl carrier protein + CO2 | cytosol | 2.3.1.41 | ERR2230071.contigs.RAST.CDS.1682 and ERR2230071.contigs.RAST.CDS.1687 | -
3-oxoacyl-[acyl-carrier-protein] reductase (n-C8:0) | 3-Oxooctanoyl-[acyl-carrier protein] + H+ + NADPH <=> (R)-3-Hydroxyoctanoyl-[acyl-carrier protein] + NADP+ | cytosol | 1.1.1.100 | ERR2230071.contigs.RAST.CDS.367 or ERR2230071.contigs.RAST.CDS.1806 or ERR2230071.contigs.RAST.CDS.1683 or ERR2230071.contigs.RAST.CDS.2495 | -
8-methyl-nonanoyl-ACPmalonyl-[acyl-carrier-protein] C-acyltransferase (decarboxylating) | 8-methyl-nonanoyl-ACP + H+ + Malonyl-[acyl-carrier protein] => 10-methyl-3-oxo-undecanoyl-ACP + acyl carrier protein + CO2 | cytosol | 2.3.1.41 | ERR2230071.contigs.RAST.CDS.1682 and ERR2230071.contigs.RAST.CDS.1687 | -
10-methyl-3-oxo-undecanoyl-ACPNADP+ oxidoreductase | 10-methyl-3-oxo-undecanoyl-ACP + H+ + NADPH <=> 10-methyl-3-hydroxy-undecanoyl-ACP + NADP+ | cytosol | 1.1.1.100 | ERR2230071.contigs.RAST.CDS.2495 or ERR2230071.contigs.RAST.CDS.1683 or ERR2230071.contigs.RAST.CDS.1806 or ERR2230071.contigs.RAST.CDS.367 | -
beta-ketoacyl-ACP synthase | Acetyl-ACP + H+ + Malonyl-[acyl-carrier protein] => acyl carrier protein + Acetoacetyl-ACP + CO2 | cytosol | 2.3.1.41 | ERR2230071.contigs.RAST.CDS.1682 and ERR2230071.contigs.RAST.CDS.1687 | -
3-oxoacyl-[acyl-carrier-protein] reductase (n-C4:0) | Acetoacetyl-ACP + H+ + NADPH <=> (3R)-3-Hydroxyacyl-[acyl-carrier protein] + NADP+ | cytosol | 1.1.1.100 | ERR2230071.contigs.RAST.CDS.1806 or ERR2230071.contigs.RAST.CDS.367 or ERR2230071.contigs.RAST.CDS.2495 or ERR2230071.contigs.RAST.CDS.1683 | -

Subsystem: Fatty acid synthesis